One subsystem of Path2Models BMID000000142182, a genome-scale metabolic model of Mesorhizobium australicum (strain LMG 24608 / HAMBI 3006 / WSM2073): 9 reactions and 14 genes.
The model assigns no subsystems; reactions are grouped by the KEGG pathway of their KEGG reaction, so a group may be only a fragment of its pathway. Arrows are two-way because the pipeline did not curate directions.

1. (S)-3-Hydroxybutanoyl-CoA:NAD+ oxidoreductase, EC 1.1.1.157, 1.1.1.211, 1.1.1.35
   H(+) + NADH(2-) + acetoacetyl-CoA(4-) <-> (S)-3-hydroxybutanoyl-CoA(4-) + NAD(+)  (intracellular)
   Genes: MESAU_RS05585 [Mesau_01135] or MESAU_RS29370 [Mesau_06044] or MESAU_RS08035 [Mesau_01635] or fhmpcd1 [Mesau_02085]

2. (S)-3-Hydroxybutanoyl-CoA hydro-lyase, EC 4.2.1.-, 4.2.1.116, 4.2.1.17, 4.2.1.55
   H2O + crotonoyl-CoA(4-) <-> (S)-3-hydroxybutanoyl-CoA(4-)  (intracellular)
   Genes: MESAU_RS29370 [Mesau_06044] or MESAU_RS29540 [Mesau_06079]

3. Acetyl-CoA:acetyl-CoA C-acetyltransferase, EC 2.3.1.16, 2.3.1.9
   CoA + acetoacetyl-CoA(4-) <-> 2 acetyl-CoA(4-)  (intracellular)
   Genes: MESAU_RS06730 [Mesau_01367] or MESAU_RS24275 [Mesau_04978] or MESAU_RS29375 [Mesau_06045]

4. D-Lysine:2-oxocarboxylate aminotransferase, EC 2.6.1.21
   a 2-oxocarboxylate + D-lysinium(1+) <-> a D-amino acid + 6-amino-2-oxohexanoic acid zwitterion  (intracellular)
   Genes: MESAU_RS20310 [Mesau_04164]

5. 2-Oxoadipate:lipoamde 2-oxidoreductase(decarboxylating and acceptor-succinylating), EC 1.2.4.2
   2 H(+) + 2-oxoadipate(2-) + Enzyme N6-(lipoyl)lysine <-> CO(2) + [Dihydrolipoyllysine-residue succinyltransferase] S-glutaryldihydrolipoyllysine  (intracellular)
   Genes: MESAU_RS05230 [Mesau_01063]

6. Glutaryl-CoA:dihydrolipoamide S-succinyltransferase, EC 2.3.1.61
   dihydrolipoylprotein + glutaryl-CoA(5-) <-> CoA + [Dihydrolipoyllysine-residue succinyltransferase] S-glutaryldihydrolipoyllysine  (intracellular)
   Genes: odhB [Mesau_01064]

7. 4-Trimethylammoniobutanoate,2-oxoglutarate:oxygen oxidoreductase (3-hydroxylating), EC 1.14.11.1
   CO(2) + succinate(2-) + carnitine <-> 2-oxoglutarate + dioxygen + 4-(trimethylammonio)butanoate  (intracellular)
   Genes: tmpA [Mesau_03502]

8. L-lysine,NADPH:oxygen oxidoreductase (6-hydroxylating), EC 1.14.13.59
   H2O + N(6)-hydroxy-L-lysine zwitterion + NADP(+) <-> dioxygen + NADPH + L-lysinium(1+)  (intracellular)
   Genes: MESAU_RS28470 [Mesau_05856]

9. Glutaryl-CoA:(acceptor) 2,3-oxidoreductase (decarboxylating), EC 1.3.8.6, 1.3.99.7
   CO(2) + crotonoyl-CoA(4-) + a reduced electron-transfer flavoprotein <-> Electron-transferring flavoprotein + glutaryl-CoA(5-)  (intracellular)
   Genes: MESAU_RS10050 [Mesau_02043]

Subsystem: Lysine degradation